One subsystem of Gut microbiome atlas model msp_0019, a genome-scale metabolic model of Bacteroides faecis (metagenomic species pangenome msp_0019): 18 reactions.
The model file names no subsystems; reactions are grouped by the subsystem or pathway that their identifiers have in BiGG, VMH, KEGG or MetaCyc, so a group may be only a fragment of its pathway.

- ATP + D-Mannose → ADP + D-mannose-6-phosphate in the cytosol. ATP:D-glucose 6-phosphotransferase (EC 2.7.1.1, 2.7.1.7), no gene assigned.
- D-mannose-6-phosphate ⇌ D-Mannose1-phosphate in the cytosol. D-Mannose 6-phosphate 1,6-phosphomutase (EC 5.4.2.8), no gene assigned.
- GTP + D-Mannose1-phosphate ⇌ PPi + GDP-mannose in the cytosol. GTP:alpha-D-mannose-1-phosphate guanylyltransferase (EC 2.7.7.13), no gene assigned.
- GDP-mannose → H2O + GDP-4-dehydro-D-rhamnose in the cytosol. GDPmannose 4,6-hydro-lyase (EC 4.2.1.47), no gene assigned.
- NADPH + H+ + GDP-4-dehydro-D-rhamnose → NADP + GDP-L-fucose in the cytosol. GDP-L-fucose:NADP+ 4-oxidoreductase (3,5-epimerizing) (EC 1.1.1.271), no gene assigned.
- NADPH + D-Glucose + H+ → NADP + Sorbitol in the cytosol. alpha-D-Glucose:NADP+ 1-oxidoreductase (EC 1.1.1.21), no gene assigned.
- NAD + Sorbitol ⇌ NADH + H+ + D-Fructose in the cytosol. D-Glucitol:NAD+ 2-oxidoreductase (EC 1.1.1.14, 1.1.1.15), no gene assigned.
- H+ + D-Fructose + Protein N-pros-phosphohistidine → D-fructose-1-phosphate + Protein histidine in the cytosol. Protein-N(pai)-phosphohistidine:sugar N(pai)-phosphotransferase (EC 2.7.1.69), no gene assigned.
- ATP + D-fructose-1-phosphate → ADP + D-fructose-1,6-bisphosphate in the cytosol. ATP:D-fructose-1-phosphate 6-phosphotransferase (EC 2.7.1.56), no gene assigned.
- D-fructose-1-phosphate → Glycerone-phosphate + D-Glyceraldehyde in the cytosol. D-Fructose 1-phosphate D-glyceraldehyde-3-phosphate-lyase (EC 4.1.2.13), no gene assigned.
- L-Fuculose1-phosphate ⇌ Glycerone-phosphate + L-Lactaldehyde in the cytosol. L-Fuculose-1-phosphate lactaldehyde-lyase (EC 4.1.2.17), no gene assigned.
- L-Rhamnulose 1-phosphate ⇌ Glycerone-phosphate + L-Lactaldehyde in the cytosol. L-Rhamnulose-1-phosphate lactaldehyde-lyase (EC 4.1.2.19), no gene assigned.
- L-Rhamnose ⇌ L-Rhamnulose in the cytosol. L-Rhamnose ketol-isomerase (EC 5.3.1.14), no gene assigned.
- ATP + L-Rhamnulose ⇌ ADP + L-Rhamnulose 1-phosphate in the cytosol. ATP:L-rhamnulose 1-phosphotransferase (EC 2.7.1.5), no gene assigned.
- ATP + L-Fucose ⇌ ADP + L-Fucose 1-phosphate in the cytosol. ATP:6-deoxy-L-galactose 1-phosphotransferase (EC 2.7.1.52), no gene assigned.
- L-Fucose ⇌ L-Fuculose in the cytosol. L-Fucose ketol-isomerase (EC 5.3.1.25), no gene assigned.
- H+ + D-Mannose + Protein N-pros-phosphohistidine → D-mannose-6-phosphate + Protein histidine in the cytosol. Protein-N(pai)-phosphohistidine:sugar N(pai)-phosphotransferase (EC 2.7.1.69), no gene assigned.
- H+ + L-Sorbose + Protein N-pros-phosphohistidine → L-Sorbose 1P + Protein histidine in the cytosol. Protein-N(pai)-phosphohistidine:sugar N(pai)-phosphotransferase (EC 2.7.1.69), no gene assigned.

Subsystem: Fructose and mannose metabolism